A KEGG organism pathway
Organism: Buchnera aphidicola Ak (Acyrthosiphon kondoi) (Prokaryotes > Bacteria > Enterobacteria > Buchnera)
Derived from the reference map by orthology, which does not show that the pathway is active here.

Interactions and regulation (reference wiring, genes placed by orthology):
- Key: -> activation, -| inhibition, => induced expression, =| repressed expression, --- binding, -+- dissociation, ..> indirect effect, -/- lost interaction, ... state change.
- Lipoprotein is linked to the complex of lolD + lolC/lolE (relation type not given)
- Zinc cation is linked to the complex of znuC + znuB (relation type not given)

Genes:
- znuB (BAKON_319): high-affinity zinc uptake system membrane protein ZnuB [K09816]
- znuC (BAKON_320): high-affinity zinc uptake system ATP-binding protein ZnuC [K09817; EC 7.2.2.20]
- lolC (BAKON_297): membrane component of lipoprotein export ABC transporter [K09808]
- lolE (BAKON_299): membrane component of lipoprotein export ABC transporter [K09808]
- lolD (BAKON_298): ABC transporter ATP-binding protein of lipoprotein export ABC transporter [K09810; EC 7.6.2.-]
- mdlA (BAKON_483): multidrug resistance-like ATP-binding protein Mdl [K18889]
- mdlB (BAKON_484): multidrug resistance-like ATP-binding protein MdlB [K18890]

The pathway described above: ABC transporters - Buchnera aphidicola Ak (Acyrthosiphon kondoi)
KEGG pathway bak02010
Class: Environmental Information Processing > Membrane transport
